Pantothenate and CoA biosynthesis - Campylobacter lari RM16712
KEGG pathway clm00770
Organism: Campylobacter lari RM16712 (Prokaryotes > Bacteria > Campylobacterota > Campylobacter)
Genes are placed on KEGG's reference pathway by orthology. The organism may not use every step.
Class: Metabolism > Metabolism of cofactors and vitamins

Coenzyme A biosynthesis, pantothenate => CoA (module M00120, complete in this genome):
1. Pantothenate => D-4'-Phosphopantothenate. ATP + Pantothenate <=> ADP + D-4'-Phosphopantothenate (R03018, EC 2.7.1.33). Catalysed by type III pantothenate kinase: coaX (UPTC16712_0487).
2. D-4'-Phosphopantothenate => (R)-4'-Phosphopantothenoyl-L-cysteine. CTP + D-4'-Phosphopantothenate + L-Cysteine <=> CMP + Diphosphate + (R)-4'-Phosphopantothenoyl-L-cysteine (R04231, EC 6.3.2.5). Catalysed by phosphopantothenoylcysteine decarboxylase / phosphopantothenate---cysteine ligase: dfp (UPTC16712_0979).
3. (R)-4'-Phosphopantothenoyl-L-cysteine => Pantetheine 4'-phosphate. (R)-4'-Phosphopantothenoyl-L-cysteine <=> Pantetheine 4'-phosphate + CO2 (R03269, EC 4.1.1.36). Catalysed by phosphopantothenoylcysteine decarboxylase / phosphopantothenate---cysteine ligase: dfp.
4. Pantetheine 4'-phosphate <=> Dephospho-CoA. ATP + Pantetheine 4'-phosphate <=> Diphosphate + Dephospho-CoA (R03035, EC 2.7.7.3). Catalysed by pantetheine-phosphate adenylyltransferase: coaD (UPTC16712_0761).
5. Dephospho-CoA => CoA. ATP + Dephospho-CoA <=> ADP + CoA (R00130, EC 2.7.1.24). Catalysed by dephospho-CoA kinase: coaE (UPTC16712_0064).

Further reactions:
- L-Valine <=> 3-Methyl-2-oxobutanoic acid. L-Valine + 2-Oxoglutarate <=> 3-Methyl-2-oxobutanoic acid + L-Glutamate (R01214, EC 2.6.1.42). Catalysed by branched-chain amino acid aminotransferase: ilvE (UPTC16712_1396).
- CoA + Apo-[acyl-carrier protein] => Acyl-carrier protein + Adenosine 3',5'-bisphosphate. CoA + Apo-[acyl-carrier protein] <=> Adenosine 3',5'-bisphosphate + Acyl-carrier protein (R01625, EC 2.7.8.7). Catalysed by holo-[acyl-carrier protein] synthase: acpS (UPTC16712_0279).
- Pyruvate => (S)-2-Acetolactate. (S)-2-Acetolactate + CO2 <=> 2 Pyruvate (R00226, EC 2.2.1.6). Catalysed by acetolactate synthase I/II/III large subunit: ilvI (UPTC16712_0831); acetolactate synthase I/III small subunit: ilvH (UPTC16712_0830).
- (S)-2-Acetolactate => (R)-2,3-Dihydroxy-3-methylbutanoate. (R)-2,3-Dihydroxy-3-methylbutanoate + NADP+ <=> (S)-2-Acetolactate + NADPH + H+ (R04439, EC 1.1.1.86). Catalysed by ketol-acid reductoisomerase: ilvC (UPTC16712_0947).
- (R)-2,3-Dihydroxy-3-methylbutanoate => 3-Methyl-2-oxobutanoic acid. (R)-2,3-Dihydroxy-3-methylbutanoate <=> 3-Methyl-2-oxobutanoic acid + H2O (R04441, EC 4.2.1.9). Catalysed by dihydroxy-acid dehydratase: ilvD (UPTC16712_1544).
- Pantetheine => Pantetheine 4'-phosphate. ATP + Pantetheine <=> ADP + Pantetheine 4'-phosphate (R02971, EC 2.7.1.33). Catalysed by type III pantothenate kinase: coaX.
- N-((R)-Pantothenoyl)-L-cysteine => (R)-4'-Phosphopantothenoyl-L-cysteine. ATP + N-((R)-Pantothenoyl)-L-cysteine <=> ADP + (R)-4'-Phosphopantothenoyl-L-cysteine (R04391, EC 2.7.1.33). Catalysed by type III pantothenate kinase: coaX.

Modules complete in this genome:
- Valine/isoleucine biosynthesis, pyruvate => valine / 2-oxobutanoate => isoleucine (M00019)
- Coenzyme A biosynthesis, pantothenate => CoA (M00120)
